Fatty acid elongation in an organism or community that the file does not name
Subsystem of Human_Database_251022 (norle/THG_The-Human-GEM-protocol), a genome-scale metabolic model of an organism or community that the file does not name. It holds 11 reactions and 24 genes.

1. R03776_cytosol, EC 1.3.1.38
   Octanoyl-CoA + NADP+ => trans-Oct-2-enoyl-CoA + NADPH + C00080  (cytosol)
   Genes: PECR

2. R06985_cytosol, EC 1.3.1.38
   trans-Hex-2-enoyl-CoA + NADPH + C00080 => Hexanoyl-CoA + NADP+  (cytosol)
   Genes: PECR

3. R09450_cytosol, EC 3.1.2.2
   Long-chain acyl-CoA + H2O + R + C00080 => Long-chain fatty acid + CoA  (cytosol)
   Genes: ACOT4 or ACOT2 or ACOT7

4. R01274_cytosol, EC 3.1.2.2
   Palmitoyl-CoA + H2O + C00080 => CoA + Hexadecanoic acid  (cytosol)
   Genes: LYPLA1 or ABHD10 or ACOT2 or PNPLA8 or PON1 or CLC or PLA2G15 or ACOT7 or PLB1 or LGALS13 or LYPLA2 or PNPLA6 or ACOT4 or PPT1 or PON2 or PPT2

5. R07162_cytosol, EC 1.3.1.38
   C00080 + Acyl-CoA + NADP+ => trans-2,3-Dehydroacyl-CoA + NADPH  (cytosol)
   Genes: PECR

6. R01278_cytosol, EC 1.3.1.38
   Palmitoyl-CoA + NADP+ => trans-Hexadec-2-enoyl-CoA + NADPH + C00080  (cytosol)
   Genes: PECR

7. R10826_cytosol, EC 1.1.1.62
   Very-long-chain (3R)-3-hydroxyacyl-CoA + NADP+ => Very-long-chain 3-oxoacyl-CoA + NADPH + C00080  (cytosol)
   Genes: HSD17B6 or HSD17B11 or HSD17B7 or HSD17B1 or HSD17B3 or HSD17B12

8. R03856_cytosol, EC 1.3.1.38
   Lauroyl-CoA + NADP+ => 2-trans-Dodecenoyl-CoA + NADPH + C00080  (cytosol)
   Genes: PECR

9. R10828_cytosol, EC 1.3.1.93
   Very-long-chain acyl-CoA + NADP+ => Very-long-chain trans-2,3-dehydroacyl-CoA + NADPH + C00080  (cytosol)
   Genes: TECR

10. R04753_cytosol, EC 1.3.1.38
   Decanoyl-CoA + NADP+ => trans-Dec-2-enoyl-CoA + NADPH + C00080  (cytosol)
   Genes: PECR

11. R03989_cytosol, EC 1.3.1.38
   Tetradecanoyl-CoA + NADP+ => trans-Tetradec-2-enoyl-CoA + NADPH + C00080  (cytosol)
   Genes: PECR

Genes: PECR, HSD17B6, HSD17B11, HSD17B7, HSD17B1, HSD17B3, HSD17B12, ACOT4, ACOT2, ACOT7, TECR, LYPLA1, ABHD10, PNPLA8, PON1, CLC, PLA2G15, PLB1, LGALS13, LYPLA2, PNPLA6, PPT1, PON2, PPT2